Cardiolipin Biosynthesis CL(18:3(6Z,9Z,12Z)/18:3(6Z,9Z,12Z)/20:1(13Z)/20:1(13Z)) (SMP0082044, PW083060)

Organism: Arabidopsis thaliana
Category: Metabolite Pathway / Metabolic

Summary:
Cardiolipin (CL) is an important component of the inner mitochondrial membrane, and it is essential for the optimal function of numerous enzymes that are involved in mitochondrial energy metabolism (Wikipedia). Cardiolipin biosynthesis occurs mainly in the mitochondria. All membrane-localized enzymes are coloured dark green in the image. First, dihydroxyacetone phosphate (or glycerone phosphate) from glycolysis is used by the chloroplastic enzyme glycerol-3-phosphate dehydrogenase [NAD(+)] to synthesize sn-glycerol 3-phosphate. Second, the mitochondrial enzyme glycerol-3-phosphate acyltransferase esterifies an acyl-group to the sn-1 position of sn-glycerol 3-phosphate to form 1-acyl-sn-glycerol 3-phosphate (lysophosphatidic acid or LPA). Third, the enzyme 1-acyl-sn-glycerol-3-phosphate acyltransferase converts LPA into phosphatidic acid (PA or 1,2-diacyl-sn-glycerol 3-phosphate) by esterifying an acyl-group to the sn-2 position of the glycerol backbone. PA is then transferred to the inner mitochondrial membrane to continue cardiolipin synthesis. Fourth, magnesium-dependent phosphatidate cytidylyltransferase catalyzes the conversion of PA into CDP-diacylglycerol. Fifth, CDP-diacylglycerol--glycerol-3-phosphate 3-phosphatidyltransferase synthesizes phosphatidylglycerophosphate (PGP). Sixth, phosphatidylglycerophosphatase and protein-tyrosine phosphatase dephosphorylates PGP to form phosphatidylglycerol (PG). Last, cardiolipin synthase catalyzes the synthesis of cardiolipin by transferring a phosphatidyl group from a second CDP-diacylglycerol to PG. It requires a divalent metal cation cofactor.

Reactions:
1. NADH + Dihydroxyacetone phosphate + Hydrogen Ion => NAD + Glycerol 3-phosphate; catalyst: Glycerol-3-phosphate dehydrogenase [NAD(+)], chloroplastic (DHAPRD)
2. gamma-Linolenoyl-CoA + Glycerol 3-phosphate => Coenzyme A + LPA(18:3(6Z,9Z,12Z)/0:0); catalyst: glycerol-3-phosphate acyltransferase 1 (GPAT1)
3. LPA(18:3(6Z,9Z,12Z)/0:0) + gamma-Linolenoyl-CoA => Coenzyme A + PA(18:3(6Z,9Z,12Z)/18:3(6Z,9Z,12Z)); catalyst: 1-acyl-sn-glycerol-3-phosphate acyltransferase 3 (LPAT3)
4. Transport: PA(18:3(6Z,9Z,12Z)/18:3(6Z,9Z,12Z)) [Mitochondrial Outer Membrane] => PA(18:3(6Z,9Z,12Z)/18:3(6Z,9Z,12Z)) [Mitochondrial Inner Membrane]
5. Cytidine triphosphate + PA(18:3(6Z,9Z,12Z)/18:3(6Z,9Z,12Z)) => CDP-DG(18:3(6Z,9Z,12Z)/18:3(6Z,9Z,12Z)) + Pyrophosphate; catalyst: Phosphatidate cytidylyltransferase 1 (CDS1); EC 2.7.7.41
6. CDP-DG(18:3(6Z,9Z,12Z)/18:3(6Z,9Z,12Z)) + Glycerol 3-phosphate => Cytidine monophosphate + PGP(18:3(6Z,9Z,12Z)/18:3(6Z,9Z,12Z)); catalyst: CDP-diacylglycerol--glycerol-3-phosphate 3-phosphatidyltransferase 1, chloroplastic (PGP1); EC 2.7.8.5
7. Water + PGP(18:3(6Z,9Z,12Z)/18:3(6Z,9Z,12Z)) => PG(18:3(6Z,9Z,12Z)/18:3(6Z,9Z,12Z)) + Phosphate; catalyst: Putative dual specificity protein phosphatase DSP8 (AT2G35680)
8. PG(18:3(6Z,9Z,12Z)/18:3(6Z,9Z,12Z)) + CDP-DG(20:1(13Z)/20:1(13Z)) => Cytidine monophosphate + CL(18:3(6Z,9Z,12Z)/18:3(6Z,9Z,12Z)/20:1(13Z)/20:1(13Z)); catalyst: Cardiolipin synthase (CMP-forming), mitochondrial (CLS)

Linked pathways:
Glycolysis via Dihydroxyacetone phosphate

Proteins:
Cardiolipin synthase (CMP-forming), mitochondrial (CLS, Q93YW7); Phosphatidate cytidylyltransferase 1 (CDS1, O04928); 1-acyl-sn-glycerol-3-phosphate acyltransferase 3 (LPAT3, Q9SYC8); Putative dual specificity protein phosphatase DSP8 (AT2G35680, Q9ZQP1); glycerol-3-phosphate acyltransferase 1 (GPAT1, Q9SHJ5); CDP-diacylglycerol--glycerol-3-phosphate 3-phosphatidyltransferase 1, chloroplastic (PGP1, O80952); Glycerol-3-phosphate dehydrogenase [NAD(+)] 1, chloroplastic (DHAPRD, Q9SCX9)

Metabolites:
CDP-DG(18:3(6Z,9Z,12Z)/18:3(6Z,9Z,12Z)); CDP-DG(20:1(13Z)/20:1(13Z)); CL(18:3(6Z,9Z,12Z)/18:3(6Z,9Z,12Z)/20:1(13Z)/20:1(13Z)); Coenzyme A; Cytidine monophosphate; Cytidine triphosphate; Dihydroxyacetone phosphate; Glycerol 3-phosphate; Hydrogen Ion; LPA(18:3(6Z,9Z,12Z)/0:0); NAD; NADH; PA(18:3(6Z,9Z,12Z)/18:3(6Z,9Z,12Z)); PG(18:3(6Z,9Z,12Z)/18:3(6Z,9Z,12Z)); PGP(18:3(6Z,9Z,12Z)/18:3(6Z,9Z,12Z)); Phosphate; Pyrophosphate; Water; gamma-Linolenoyl-CoA

References:
PMID 22409430, PMID 22303259, PMID 9628582, PMID 27862469, PMID 14593172, PMID 12897259, PMID 11130712, PMID 14993207, PMID 9085581, PMID 12068104, PMID 10617197